glucosinolate biosynthesis from phenylalanine in an organism or community that the file does not name
Subsystem of filtered-Reactions.tbl (DriesClose/Validation-PaRMMoSaHN), a genome-scale metabolic model of an organism or community that the file does not name. It holds 7 reactions and 3 genes.

- H2O + L-Cysteine -> H+ + Pyruvate + NH3 + H2S in the cytosol. L-Cysteine hydrogen-sulfide-lyase (deaminating; pyruvate-forming) (EC 4.4.1.1, 4.2.1.15), encoded by KDHFCO_00490 or KDHFCO_09215 or KDHFCO_11355.
- H2O + L-Cystine <-> Pyruvate + NH3 + Thiocysteine in the cytosol. L-Cystine L-Cysteine-lyase (deaminating) (EC 4.4.1.1, 4.2.1.15), encoded by KDHFCO_00490 or KDHFCO_09215 or KDHFCO_11355.
- H2O + Cystathionine -> Pyruvate + NH3 + Homocysteine in the cytosol. Cystathionine L-homocysteine-lyase (deaminating) (EC 4.4.1.13, 4.4.1.6, 4.4.1.8), encoded by KDHFCO_00490 or KDHFCO_09215.
- H2O + Selenocystathionine -> Pyruvate + NH3 + Selenohomocysteine in the cytosol. Selenocystathionine L-homocysteine-lyase (deaminating) (EC 4.4.1.13, 4.4.1.6, 4.4.1.8), encoded by KDHFCO_00490 or KDHFCO_09215.
- H2O + H+ + S-Alkyl-L-cysteine -> Pyruvate + NH3 + Alkyl thiol in the cytosol. S-Alkyl-L-cysteine alkylthiol-lyase (deaminating) (EC 4.4.1.13, 4.4.1.6, 4.4.1.8), encoded by KDHFCO_00490 or KDHFCO_09215.
- H2O + H+ + S-Aryl-L-cysteine -> Pyruvate + NH3 + RSH in the cytosol. RS-CH2-CH(NH3+)COO- thiol-lyase (deaminating) (EC 4.4.1.13, 4.4.1.6, 4.4.1.8), encoded by KDHFCO_00490 or KDHFCO_09215.
- H2O + (2R)-2-azaniumyl-4-{[(2R)-2-azaniumyl-2-carboxylatoethyl]sulfanyl}butanoate -> Pyruvate + NH3 + Homocysteine in the cytosol. L-cystathionine L-homocysteine-lyase (deaminating; pyruvate-forming) (EC 4.4.1.13, 4.4.1.6, 4.4.1.8), encoded by KDHFCO_00490 or KDHFCO_09215.